Porphyrin and chlorophyll metabolism in Lactococcus lactis
Subsystem of 1358.1413 (emmamglass/ProbioticsAndWomensHealth), a genome-scale metabolic model of Lactococcus lactis. It holds 11 reactions and 17 genes.
The model file names no subsystems; reactions are grouped by the subsystem or pathway that their identifiers have in BiGG, VMH, KEGG or MetaCyc, so a group may be only a fragment of its pathway.
Gene identifiers with a prefix, such as ial:IALB_0540, appear to be sequence matches in KEGG and can belong to other species.

1. Hydroxymethylbilane hydro-lyase(cyclizing) (rxn31104_c), EC 4.2.1.75
   Hydroxymethylbilane ⇌ UroporphyrinogenIII + H2O  (cytosol)
   Genes: ial:IALB_0540

2. Anaerobic Cobalt Chelatase (rxn37661_c), EC 4.99.1.3
   Co2+ + Sirohydrochlorin ⇌ Cobalt-precorrin 2 + 2 H+  (cytosol)
   Genes: lgo:JCM16774_2166 or kal:KALB_1452

3. S-Adenosyl-L-Methionine:Cobalt-Precorrin-5B (C1)-Methyltransferase (rxn07587_c), EC 2.1.1.195
   Cobalt-precorrin 5B + S-Adenosyl-L-methionine ⇌ Cobalt-precorrin 6 + S-Adenosyl-homocysteine + H+  (cytosol)
   Genes: pth:PTH_0951 or fpr:FP2_02770 or fpa:FPR_29210 or fpra:CG447_11805

4. S-Adenosyl-L-methionine:precorrin-3B C17-methyltransferase (rxn03513_c), EC 2.1.1.131
   Precorrin 3B + S-Adenosyl-L-methionine ⇌ Precorrin 4 + S-Adenosyl-homocysteine + 2 H+  (cytosol)
   Genes: fva:FV113G1_14560

5. precorrin-3B C17-methyltransferase (rxn04047_c), EC 2.1.1.131
   Cobalt-precorrin 3 + S-Adenosyl-L-methionine ⇌ Cobalt-precorrin 4 + S-Adenosyl-homocysteine + H+  (cytosol)
   Genes: fva:FV113G1_14560

6. CobT (rxn38087_c), EC 2.4.2.21
   Dimethylbenzimidazole + Nicotinate ribonucleotide ⇌ Niacin + H+ + alpha-Ribazole 5'-phosphate  (cytosol)
   Genes: bpsa:BBU_1201

7. alpha-ribazole 5-phosphate phosphatase (rxn03150_c), EC 3.1.3.73
   alpha-Ribazole 5'-phosphate + H2O → alpha-Ribazole + Phosphate  (cytosol)
   Genes: thep:DYI95_010310 or lla:L1889160 or tped:TPE_1483

8. Coproporphyrinogen-Iii:S-Adenosyl-L-Methionine Oxidoreductase(Decarboxylating) (rxn32318_c), EC 1.3.98.3, 1.3.99.22
   CoproporphyrinogenIII + 2 S-Adenosyl-L-methionine ⇌ ProtoporphyrinogenIX + 2 5'-Deoxyadenosine + 2 CO2 + 2 L-Methionine  (cytosol)
   Genes: bwh:A9C19_05950 or grl:LPB144_08830

9. protoporphyrinogen IX:menaquinone oxidoreductase (rxn16331_c), EC 1.3.5.3
   ProtoporphyrinogenIX + 3 mql7 ⇌ Protoporphyrin + 3 Menaquinol  (cytosol)
   Genes: elm:ELI_1758

10. FCLT (rxn30378_c), EC 4.99.1.1
   Protoporphyrin + Fe2+ ⇌ Heme + 2 H+  (cytosol)
   Genes: lla:L0194

11. adenosylcobyric acid synthase (glutamine-hydrolysing) (rxn03540_c), EC 6.3.5.10
   Adenosyl cobyrinate diamide + 4 H2O + 4 ATP + 4 L-Glutamine ⇌ Adenosylcobyric acid + 4 ADP + 4 Phosphate + 4 L-Glutamate + 4 H+  (cytosol)
   Genes: mru:mru_1638